Transport, Inner Membrane in Roseobacter litoralis (part 2 of 2)
Subsystem of Roseobacter-litoralis-strain-B14-M9 (27410/27410-2020-group-project-group11_-roseobacter), a genome-scale metabolic model of Roseobacter litoralis. It holds 167 reactions and 164 genes.
The model file names no subsystems; reactions are grouped by the subsystem or pathway that their identifiers have in BiGG, VMH, KEGG or MetaCyc, so a group may be only a fragment of its pathway.

90. Nitrate transport via ABC system (periplasm) (NO3abcpp), EC 3.6.3.26
   ATP [cytosol] + H2O [cytosol] + Nitrate [periplasm] -> ADP [cytosol] + H+ [cytosol] + Nitrate [cytosol] + Phosphate [cytosol]
   Genes: WP_187431674.1

91. Ornithine transport via ABC system (periplasm) (ORNabcpp), EC 3.6.3.21
   ATP [cytosol] + H2O [cytosol] + Ornithine [periplasm] -> ADP [cytosol] + H+ [cytosol] + Ornithine [cytosol] + Phosphate [cytosol]
   Genes: (WP_187429287.1 and WP_187429383.1) or (WP_187429383.1 and WP_187430248.1) or (WP_187429287.1 and WP_187429383.1 and WP_187430248.1) or (WP_187429383.1 and WP_187430248.1 and WP_187430292.1)

92. Oxalate:Formate antiporter (periplasm) (OXFOt4pp)
   Formate [cytosol] + Oxalate [periplasm] <-> Oxalate [cytosol] + Formate [periplasm]
   Genes: WP_187428394.1

93. Phosphatidate transport via ABC system (n-C12:0, periplasm) (PA120abcpp)
   ATP [cytosol] + H2O [cytosol] + 1,2-didodecanoyl-sn-glycerol 3-phosphate [cytosol] -> ADP [cytosol] + H+ [cytosol] + Phosphate [cytosol] + 1,2-didodecanoyl-sn-glycerol 3-phosphate [periplasm]
   Genes: WP_187428452.1 or WP_187429587.1 or WP_187431520.1 or WP_187431734.1

94. Phosphatidate transport via ABC system (n-C14:0, periplasm) (PA140abcpp)
   ATP [cytosol] + H2O [cytosol] + 1,2-ditetradecanoyl-sn-glycerol 3-phosphate [cytosol] -> ADP [cytosol] + H+ [cytosol] + Phosphate [cytosol] + 1,2-ditetradecanoyl-sn-glycerol 3-phosphate [periplasm]
   Genes: WP_187428452.1 or WP_187429587.1 or WP_187431520.1 or WP_187431734.1

95. Phosphatidate transport via ABC system (n-C14:1, periplasm) (PA141abcpp)
   ATP [cytosol] + H2O [cytosol] + 1,2-ditetradec-7-enoyl-sn-glycerol 3-phosphate [cytosol] -> ADP [cytosol] + H+ [cytosol] + Phosphate [cytosol] + 1,2-ditetradec-7-enoyl-sn-glycerol 3-phosphate [periplasm]
   Genes: WP_187428452.1 or WP_187429587.1 or WP_187431520.1 or WP_187431734.1

96. Phosphatidate transport via ABC system (n-C16:0, periplasm) (PA160abcpp)
   ATP [cytosol] + H2O [cytosol] + 1,2-dihexadecanoyl-sn-glycerol 3-phosphate [cytosol] -> ADP [cytosol] + H+ [cytosol] + Phosphate [cytosol] + 1,2-dihexadecanoyl-sn-glycerol 3-phosphate [periplasm]
   Genes: WP_187428452.1 or WP_187429587.1 or WP_187431520.1 or WP_187431734.1

97. Phosphatidate transport via ABC system (n-C16:1, periplasm) (PA161abcpp)
   ATP [cytosol] + H2O [cytosol] + 1,2-dihexadec-9-enoyl-sn-glycerol 3-phosphate [cytosol] -> ADP [cytosol] + H+ [cytosol] + Phosphate [cytosol] + 1,2-dihexadec-9-enoyl-sn-glycerol 3-phosphate [periplasm]
   Genes: WP_187428452.1 or WP_187429587.1 or WP_187431520.1 or WP_187431734.1

98. Phosphatidate transport via ABC system (n-C18:0, periplasm) (PA180abcpp)
   ATP [cytosol] + H2O [cytosol] + 1,2-dioctadecanoyl-sn-glycerol 3-phosphate [cytosol] -> ADP [cytosol] + H+ [cytosol] + Phosphate [cytosol] + 1,2-dioctadecanoyl-sn-glycerol 3-phosphate [periplasm]
   Genes: WP_187428452.1 or WP_187429587.1 or WP_187431520.1 or WP_187431734.1

99. Phosphatidate transport via ABC system (n-C18:1, periplasm) (PA181abcpp)
   ATP [cytosol] + H2O [cytosol] + 1,2-dioctadec-11-enoyl-sn-glycerol 3-phosphate [cytosol] -> ADP [cytosol] + H+ [cytosol] + Phosphate [cytosol] + 1,2-dioctadec-11-enoyl-sn-glycerol 3-phosphate [periplasm]
   Genes: WP_187428452.1 or WP_187429587.1 or WP_187431520.1 or WP_187431734.1

100. Phosphatidylethanolamine transport via ABC system (n-C12:0, periplasm) (PE120abcpp)
   ATP [cytosol] + H2O [cytosol] + Phosphatidylethanolamine (didodecanoyl, n-C12:0) [cytosol] -> ADP [cytosol] + H+ [cytosol] + Phosphate [cytosol] + Phosphatidylethanolamine (didodecanoyl, n-C12:0) [periplasm]
   Genes: WP_187428452.1 or WP_187429587.1 or WP_187431520.1 or WP_187431734.1

101. Phosphatidylethanolamine transport via ABC system (n-C14:0, periplasm) (PE140abcpp)
   ATP [cytosol] + H2O [cytosol] + Phosphatidylethanolamine (ditetradecanoyl, n-C14:0) [cytosol] -> ADP [cytosol] + H+ [cytosol] + Phosphate [cytosol] + Phosphatidylethanolamine (ditetradecanoyl, n-C14:0) [periplasm]
   Genes: WP_187428452.1 or WP_187429587.1 or WP_187431520.1 or WP_187431734.1

102. Phosphatidylethanolamine transport via ABC system (n-C14:1, periplasm) (PE141abcpp)
   ATP [cytosol] + H2O [cytosol] + Phosphatidylethanolamine (ditetradec-7-enoyl, n-C14:1) [cytosol] -> ADP [cytosol] + H+ [cytosol] + Phosphate [cytosol] + Phosphatidylethanolamine (ditetradec-7-enoyl, n-C14:1) [periplasm]
   Genes: WP_187428452.1 or WP_187429587.1 or WP_187431520.1 or WP_187431734.1

103. Phosphatidylethanolamine transport via ABC system (n-C16:0, periplasm) (PE160abcpp)
   ATP [cytosol] + H2O [cytosol] + Phosphatidylethanolamine (dihexadecanoyl, n-C16:0) [cytosol] -> ADP [cytosol] + H+ [cytosol] + Phosphate [cytosol] + Phosphatidylethanolamine (dihexadecanoyl, n-C16:0) [periplasm]
   Genes: WP_187428452.1 or WP_187429587.1 or WP_187431520.1 or WP_187431734.1

104. Phosphatidylethanolamine transport via ABC system (n-C16:1, periplasm) (PE161abcpp)
   ATP [cytosol] + H2O [cytosol] + Phosphatidylethanolamine (dihexadec-9enoyl, n-C16:1) [cytosol] -> ADP [cytosol] + H+ [cytosol] + Phosphate [cytosol] + Phosphatidylethanolamine (dihexadec-9enoyl, n-C16:1) [periplasm]
   Genes: WP_187428452.1 or WP_187429587.1 or WP_187431520.1 or WP_187431734.1

105. Phosphatidylethanolamine transport via ABC system (n-C18:0, periplasm) (PE180abcpp)
   ATP [cytosol] + H2O [cytosol] + Phosphatidylethanolamine (dioctadecanoyl, n-C18:0) [cytosol] -> ADP [cytosol] + H+ [cytosol] + Phosphate [cytosol] + Phosphatidylethanolamine (dioctadecanoyl, n-C18:0) [periplasm]
   Genes: WP_187428452.1 or WP_187429587.1 or WP_187431520.1 or WP_187431734.1

106. Phosphatidylethanolamine transport via ABC system (n-C18:1, periplasm) (PE181abcpp)
   ATP [cytosol] + H2O [cytosol] + Phosphatidylethanolamine (dioctadec-11-enoyl, n-C18:1) [cytosol] -> ADP [cytosol] + H+ [cytosol] + Phosphate [cytosol] + Phosphatidylethanolamine (dioctadec-11-enoyl, n-C18:1) [periplasm]
   Genes: WP_187428452.1 or WP_187429587.1 or WP_187431520.1 or WP_187431734.1

107. Phosphatidylglycerol transport via ABC system (n-C12:0, periplasm) (PG120abcpp)
   ATP [cytosol] + H2O [cytosol] + Phosphatidylglycerol (didodecanoyl, n-C12:0) [cytosol] -> ADP [cytosol] + H+ [cytosol] + Phosphate [cytosol] + Phosphatidylglycerol (didodecanoyl, n-C12:0) [periplasm]
   Genes: WP_187428452.1 or WP_187429587.1 or WP_187431520.1 or WP_187431734.1

108. Phosphatidylglycerol transport via ABC system (n-C14:0, periplasm) (PG140abcpp)
   ATP [cytosol] + H2O [cytosol] + Phosphatidylglycerol (ditetradecanoyl, n-C14:0) [cytosol] -> ADP [cytosol] + H+ [cytosol] + Phosphate [cytosol] + Phosphatidylglycerol (ditetradecanoyl, n-C14:0) [periplasm]
   Genes: WP_187428452.1 or WP_187429587.1 or WP_187431520.1 or WP_187431734.1

109. Phosphatidylglycerol transport via ABC system (n-C14:1, periplasm) (PG141abcpp)
   ATP [cytosol] + H2O [cytosol] + Phosphatidylglycerol (ditetradec-7-enoyl, n-C14:1) [cytosol] -> ADP [cytosol] + H+ [cytosol] + Phosphate [cytosol] + Phosphatidylglycerol (ditetradec-7-enoyl, n-C14:1) [periplasm]
   Genes: WP_187428452.1 or WP_187429587.1 or WP_187431520.1 or WP_187431734.1

110. Phosphatidylglycerol transport via ABC system (n-C16:0, periplasm) (PG160abcpp)
   ATP [cytosol] + H2O [cytosol] + Phosphatidylglycerol (dihexadecanoyl, n-C16:0) [cytosol] -> ADP [cytosol] + H+ [cytosol] + Phosphate [cytosol] + Phosphatidylglycerol (dihexadecanoyl, n-C16:0) [periplasm]
   Genes: WP_187428452.1 or WP_187429587.1 or WP_187431520.1 or WP_187431734.1

111. Phosphatidylglycerol transport via ABC system (n-C16:1, periplasm) (PG161abcpp)
   ATP [cytosol] + H2O [cytosol] + Phosphatidylglycerol (dihexadec-9-enoyl, n-C16:1) [cytosol] -> ADP [cytosol] + H+ [cytosol] + Phosphate [cytosol] + Phosphatidylglycerol (dihexadec-9-enoyl, n-C16:1) [periplasm]
   Genes: WP_187428452.1 or WP_187429587.1 or WP_187431520.1 or WP_187431734.1

112. Phosphatidylglycerol transport via ABC system (n-C18:0, periplasm) (PG180abcpp)
   ATP [cytosol] + H2O [cytosol] + Phosphatidylglycerol (dioctadecanoyl, n-C18:0) [cytosol] -> ADP [cytosol] + H+ [cytosol] + Phosphate [cytosol] + Phosphatidylglycerol (dioctadecanoyl, n-C18:0) [periplasm]
   Genes: WP_187428452.1 or WP_187429587.1 or WP_187431520.1 or WP_187431734.1

113. Phosphatidylglycerol transport via ABC system (n-C18:1, periplasm) (PG181abcpp)
   ATP [cytosol] + H2O [cytosol] + Phosphatidylglycerol (dioctadec-11-enoyl, n-C18:1) [cytosol] -> ADP [cytosol] + H+ [cytosol] + Phosphate [cytosol] + Phosphatidylglycerol (dioctadec-11-enoyl, n-C18:1) [periplasm]
   Genes: WP_187428452.1 or WP_187429587.1 or WP_187431520.1 or WP_187431734.1

114. Phosphatidylglycerophosphate transport via ABC system (n-C12:0, periplasm) (PGP120abcpp)
   ATP [cytosol] + H2O [cytosol] + Phosphatidylglycerophosphate (didodecanoyl, n-C12:0) [cytosol] -> ADP [cytosol] + H+ [cytosol] + Phosphate [cytosol] + Phosphatidylglycerophosphate (didodecanoyl, n-C12:0) [periplasm]
   Genes: WP_187428452.1 or WP_187429587.1 or WP_187431520.1 or WP_187431734.1

115. Phosphatidylglycerophosphate transport via ABC system (n-C14:0, periplasm) (PGP140abcpp)
   ATP [cytosol] + H2O [cytosol] + Phosphatidylglycerophosphate (ditetradecanoyl, n-C14:0) [cytosol] -> ADP [cytosol] + H+ [cytosol] + Phosphate [cytosol] + Phosphatidylglycerophosphate (ditetradecanoyl, n-C14:0) [periplasm]
   Genes: WP_187428452.1 or WP_187429587.1 or WP_187431520.1 or WP_187431734.1

116. Phosphatidylglycerophosphate transport via ABC system (n-C14:1, periplasm) (PGP141abcpp)
   ATP [cytosol] + H2O [cytosol] + Phosphatidylglycerophosphate (ditetradec-7-enoyl, n-C14:1) [cytosol] -> ADP [cytosol] + H+ [cytosol] + Phosphate [cytosol] + Phosphatidylglycerophosphate (ditetradec-7-enoyl, n-C14:1) [periplasm]
   Genes: WP_187428452.1 or WP_187429587.1 or WP_187431520.1 or WP_187431734.1

117. Phosphatidylglycerophosphate transport via ABC system (n-C16:0, periplasm) (PGP160abcpp)
   ATP [cytosol] + H2O [cytosol] + Phosphatidylglycerophosphate (dihexadecanoyl, n-C16:0) [cytosol] -> ADP [cytosol] + H+ [cytosol] + Phosphate [cytosol] + Phosphatidylglycerophosphate (dihexadecanoyl, n-C16:0) [periplasm]
   Genes: WP_187428452.1 or WP_187429587.1 or WP_187431520.1 or WP_187431734.1

118. Phosphatidylglycerophosphate transport via ABC system (n-C16:1, periplasm) (PGP161abcpp)
   ATP [cytosol] + H2O [cytosol] + Phosphatidylglycerophosphate (dihexadec-9-enoyl, n-C16:1) [cytosol] -> ADP [cytosol] + H+ [cytosol] + Phosphate [cytosol] + Phosphatidylglycerophosphate (dihexadec-9-enoyl, n-C16:1) [periplasm]
   Genes: WP_187428452.1 or WP_187429587.1 or WP_187431520.1 or WP_187431734.1

119. Phosphatidylglycerophosphate transport via ABC system (n-C18:0, periplasm) (PGP180abcpp)
   ATP [cytosol] + H2O [cytosol] + Phosphatidylglycerophosphate (dioctadecanoyl, n-C18:0) [cytosol] -> ADP [cytosol] + H+ [cytosol] + Phosphate [cytosol] + Phosphatidylglycerophosphate (dioctadecanoyl, n-C18:0) [periplasm]
   Genes: WP_187428452.1 or WP_187429587.1 or WP_187431520.1 or WP_187431734.1

120. Phosphatidylglycerophosphate transport via ABC system (n-C18:1, periplasm) (PGP181abcpp)
   ATP [cytosol] + H2O [cytosol] + Phosphatidylglycerophosphate (dioctadec-11-enoyl, n-C18:1) [cytosol] -> ADP [cytosol] + H+ [cytosol] + Phosphate [cytosol] + Phosphatidylglycerophosphate (dioctadec-11-enoyl, n-C18:1) [periplasm]
   Genes: WP_187428452.1 or WP_187429587.1 or WP_187431520.1 or WP_187431734.1

121. Protoheme transport via ABC system (periplasm) (PHEMEabcpp), EC 3.6.3.41
   ATP [cytosol] + H2O [cytosol] + Protoheme [cytosol] -> ADP [cytosol] + H+ [cytosol] + Phosphate [cytosol] + Protoheme [periplasm]
   Genes: (WP_187429910.1 and WP_187431244.1) or (WP_187429910.1 and WP_187431246.1) or (WP_187431244.1 and WP_187431246.1) or (WP_187431245.1 and WP_187431246.1) or (WP_187429910.1 and WP_187431244.1 and WP_187431246.1) or (WP_187431239.1 and WP_187431240.1 and WP_187432087.1) or (WP_187431244.1 and WP_187431245.1 and WP_187431246.1)

122. L-phenylalanine reversible transport via proton symport (periplasm) (PHEt2rpp)
   H+ [periplasm] + L-Phenylalanine [periplasm] <-> H+ [cytosol] + L-Phenylalanine [cytosol]
   Genes: WP_187432164.1

123. Na+/Propionate symporter (periplasm) (PPAt4pp)
   Sodium [periplasm] + Propionate (n-C3:0) [periplasm] -> Sodium [cytosol] + Propionate (n-C3:0) [cytosol]

124. L-proline transport via ABC system (periplasm) (PROabcpp)
   ATP [cytosol] + H2O [cytosol] + L-Proline [periplasm] -> ADP [cytosol] + H+ [cytosol] + Phosphate [cytosol] + L-Proline [cytosol]
   Genes: WP_187430797.1 or (WP_187430797.1 and WP_187430798.1) or (WP_187430797.1 and WP_187430912.1) or (WP_187430911.1 and WP_187430913.1) or (WP_187430397.1 and WP_187430398.1 and WP_187430399.1) or (WP_187431574.1 and WP_187431575.1 and WP_187431576.1 and WP_187431577.1) or (WP_187429342.1 and WP_187429385.1 and WP_187430743.1 and WP_187430745.1 and WP_187430747.1)

125. L-Prolinylglycine (Pro-Gly) transport via ABC system (periplasm) (PROGLYabcpp)
   ATP [cytosol] + H2O [cytosol] + L-Prolinylglycine [periplasm] -> ADP [cytosol] + H+ [cytosol] + Phosphate [cytosol] + L-Prolinylglycine [cytosol]
   Genes: (WP_187432257.1 and WP_187432267.1 and WP_187432268.1) or (WP_187429542.1 and WP_187432257.1 and WP_187432267.1 and WP_187432268.1) or (WP_187430303.1 and WP_187432257.1 and WP_187432267.1 and WP_187432268.1) or (WP_187430302.1 and WP_187430303.1 and WP_187432257.1 and WP_187432267.1 and WP_187432268.1) or (WP_187430303.1 and WP_187431117.1 and WP_187432257.1 and WP_187432267.1 and WP_187432268.1)

126. Putrescine transport via ABC system (periplasm) (PTRCabcpp), EC 3.6.3.31
   ATP [cytosol] + H2O [cytosol] + Putrescine [periplasm] -> ADP [cytosol] + H+ [cytosol] + Phosphate [cytosol] + Putrescine [cytosol]
   Genes: WP_187430700.1 or WP_187431625.1 or (WP_187431624.1 and WP_187431625.1) or (WP_187429892.1 and WP_187429894.1 and WP_187429895.1 and WP_187431624.1) or (WP_187429893.1 and WP_187430695.1 and WP_187430696.1 and WP_187430697.1) or (WP_187429893.1 and WP_187430695.1 and WP_187430696.1 and WP_187430699.1) or (WP_187430694.1 and WP_187430695.1 and WP_187430696.1 and WP_187430697.1) or (WP_187430700.1 and WP_187430701.1 and WP_187430703.1 and WP_187430704.1)

127. P XYLtpp (P_XYLtpp)
   P-methyltoluene [periplasm] <-> P-methyltoluene [cytosol]

128. D-ribose transport via ABC system (periplasm) (RIBabcpp), EC 3.6.3.17
   ATP [cytosol] + H2O [cytosol] + D-Ribose [periplasm] -> ADP [cytosol] + H+ [cytosol] + Phosphate [cytosol] + D-Ribose [cytosol]
   Genes: WP_187428220.1 or WP_187430328.1 or WP_187430870.1 or WP_187431111.1 or WP_187431205.1 or (WP_187428220.1 and WP_187430328.1) or (WP_187428836.1 and WP_187431111.1) or (WP_187430328.1 and WP_187430354.1) or (WP_187430328.1 and WP_187431111.1) or (WP_187430352.1 and WP_187431206.1) or (WP_187431205.1 and WP_187431207.1) or (WP_187431205.1 and WP_187431209.1) or (WP_187431205.1 and WP_187431209.1 and WP_187432248.1)

129. Salmochelin S4 transport via ABC system periplasm (SALCHS4abcpp)
   ATP [cytosol] + H2O [cytosol] + Salmochelin-S4 [cytosol] -> ADP [cytosol] + H+ [cytosol] + Phosphate [cytosol] + Salmochelin-S4 [periplasm]
   Genes: WP_187428367.1

130. Salicin transport via PEPPyr  periplasm (SALCptspp)
   Phosphoenolpyruvate [cytosol] + Salicin [periplasm] -> Pyruvate [cytosol] + Salicin 6-phosphate [cytosol]
   Genes: WP_187430942.1

131. L-serine reversible transport via proton symport (periplasm) (SERt2rpp)
   H+ [periplasm] + L-Serine [periplasm] <-> H+ [cytosol] + L-Serine [cytosol]

132. Sulfite transport via ABC system (periplasm) (SO3abcpp)
   ATP [cytosol] + H2O [cytosol] + Sulfite [periplasm] -> ADP [cytosol] + H+ [cytosol] + Phosphate [cytosol] + Sulfite [cytosol]
   Genes: WP_187428627.1

133. Sucrose transport via PEP:Pyr  (periplasm) (SUCptspp)
   Phosphoenolpyruvate [cytosol] + Sucrose [periplasm] -> Pyruvate [cytosol] + Sucrose 6-phosphate [cytosol]
   Genes: WP_187432318.1

134. Sulfoacetate transport via ABC system (periplasm) (SULFACabcpp)
   ATP [cytosol] + H2O [cytosol] + Sulfoacetate [periplasm] -> ADP [cytosol] + H+ [cytosol] + Phosphate [cytosol] + Sulfoacetate [cytosol]
   Genes: WP_187428919.1 or WP_187428992.1 or WP_187430819.1 or WP_187431674.1 or (WP_187430819.1 and WP_187431235.1) or (WP_187430819.1 and WP_187431674.1) or (WP_187431235.1 and WP_187431236.1)

135. Taurine transport via ABC system (periplasm) (TAURabcpp), EC 3.6.3.36
   ATP [cytosol] + H2O [cytosol] + Taurine [periplasm] -> ADP [cytosol] + H+ [cytosol] + Phosphate [cytosol] + Taurine [cytosol]
   Genes: WP_187428153.1 or WP_187428919.1 or WP_187428992.1 or (WP_187428152.1 and WP_187428153.1) or (WP_187431236.1 and WP_187431674.1) or (WP_187428152.1 and WP_187428153.1 and WP_187428154.1)

136. Thiamine transport via ABC system (periplasm) (THMabcpp)
   ATP [cytosol] + H2O [cytosol] + Thiamin [periplasm] -> ADP [cytosol] + H+ [cytosol] + Phosphate [cytosol] + Thiamin [cytosol]
   Genes: WP_187429143.1 and WP_187429144.1 and WP_187429145.1

137. Toluene transport via diffusion (TOLtpp)
   Toluene [periplasm] <-> Toluene [cytosol]

138. Trehalose transport via PEP:Pyr PTS (periplasm) (TREptspp), EC 2.7.1.69
   Phosphoenolpyruvate [cytosol] + Trehalose [periplasm] -> Pyruvate [cytosol] + Alpha,alpha'-Trehalose 6-phosphate [cytosol]
   Genes: WP_187432318.1

139. L-tryptophan reversible transport via proton symport (periplasm) (TRPt2rpp)
   H+ [periplasm] + L-Tryptophan [periplasm] <-> H+ [cytosol] + L-Tryptophan [cytosol]
   Genes: WP_187432164.1

140. L-tyrosine reversible transport via proton symport (periplasm) (TYRt2rpp)
   H+ [periplasm] + L-Tyrosine [periplasm] <-> H+ [cytosol] + L-Tyrosine [cytosol]
   Genes: WP_187432164.1

141. UHBZ1t LPAREN pp RPAREN (UHBZ1t_pp)
   H+ [periplasm] + 4-Hydroxybenzoate [periplasm] <-> 4-Hydroxybenzoate [cytosol] + H+ [cytosol]

142. Urea transport via facilitate diffusion (periplasm) (UREAtpp)
   Urea [periplasm] <-> Urea [cytosol]

143. L-valine transport via ABC system (periplasm) (VALabcpp)
   ATP [cytosol] + H2O [cytosol] + L-Valine [periplasm] -> ADP [cytosol] + H+ [cytosol] + Phosphate [cytosol] + L-Valine [cytosol]
   Genes: (WP_187428780.1 and WP_187428800.1) or (WP_187428780.1 and WP_187431507.1) or (WP_187428780.1 and WP_187431506.1 and WP_187431507.1) or (WP_187428780.1 and WP_187431507.1 and WP_187431518.1) or (WP_187430677.1 and WP_187430681.1 and WP_187430683.1) or (WP_187428779.1 and WP_187430679.1 and WP_187431505.1 and WP_187431518.1) or (WP_187428780.1 and WP_187430679.1 and WP_187431507.1 and WP_187431518.1) or (WP_187428780.1 and WP_187431506.1 and WP_187431507.1 and WP_187431518.1) or (WP_187431574.1 and WP_187431575.1 and WP_187431576.1 and WP_187431577.1)

144. L-valine reversible transport via proton symport (periplasm) (VALt2rpp)
   H+ [periplasm] + L-Valine [periplasm] <-> H+ [cytosol] + L-Valine [cytosol]
   Genes: WP_187430195.1

145. Vanillateproton symport transport (VANKpp)
   H+ [periplasm] + Vanillate [periplasm] <-> H+ [cytosol] + Vanillate [cytosol]
   Genes: WP_187429320.1

146. Vanillinproton symport transport (VNLNpp)
   H+ [periplasm] + Vanillin [periplasm] <-> H+ [cytosol] + Vanillin [cytosol]
   Genes: WP_187429320.1

147. D-xylose transport via ABC system (periplasm) (XYLabcpp)
   ATP [cytosol] + H2O [cytosol] + D-Xylose [periplasm] -> ADP [cytosol] + H+ [cytosol] + Phosphate [cytosol] + D-Xylose [cytosol]
   Genes: (WP_187428821.1 and WP_187428822.1) or (WP_187428821.1 and WP_187430510.1) or (WP_187428821.1 and WP_187428822.1 and WP_187430510.1) or (WP_187428821.1 and WP_187428822.1 and WP_187431110.1)

148. Zinc transport out via antiport (periplasm) (ZN2t4pp)
   Zinc [cytosol] + H+ [periplasm] + Potassium [periplasm] -> H+ [cytosol] + Potassium [cytosol] + Zinc [periplasm]
   Genes: WP_187429055.1 or (WP_187429054.1 and WP_187429590.1)

149. L-arginine transport via ABC system (periplasm) (ARGabcpp), EC 3.6.3.21
   ATP [cytosol] + H2O [cytosol] + L-Arginine [periplasm] -> ADP [cytosol] + L-Arginine [cytosol] + H+ [cytosol] + Phosphate [cytosol]
   Genes: WP_187428179.1 or (WP_187429226.1 and WP_187430292.1) or (WP_187429287.1 and WP_187429383.1) or (WP_187429383.1 and WP_187430248.1) or (WP_187429872.1 and WP_187430292.1) or (WP_187429287.1 and WP_187429383.1 and WP_187430248.1) or (WP_187429383.1 and WP_187430248.1 and WP_187430292.1) or (WP_187429872.1 and WP_187430247.1 and WP_187430292.1) or (WP_187431574.1 and WP_187431575.1 and WP_187431576.1 and WP_187431577.1)

150. L-arginine transport out via proton antiport (cytoplasm to periplasm) (ARGt3pp)
   L-Arginine [cytosol] + H+ [periplasm] -> H+ [cytosol] + L-Arginine [periplasm]
   Genes: WP_187429256.1

151. Chromate transport via ABC system (periplasm) (CRO4abcpp)
   ATP [cytosol] + H2O [cytosol] + Chromate [periplasm] -> ADP [cytosol] + H+ [cytosol] + Phosphate [cytosol] + Chromate [cytosol]
   Genes: WP_187428627.1

152. Chromate transport out via proton antiport (cytoplasm to periplasm) (CRO4t3pp)
   H+ [periplasm] + Chromate [cytosol] -> H+ [cytosol] + Chromate [periplasm]
   Genes: WP_187430086.1

153. L-cysteine export via ABC system (cytoplasm to periplasm) (CYSabc2pp), EC 3.6.3.21
   ATP [cytosol] + L-Cysteine [cytosol] + H2O [cytosol] -> ADP [cytosol] + H+ [cytosol] + Phosphate [cytosol] + L-Cysteine [periplasm]
   Genes: WP_187430873.1

154. L-cysteine uptake via ABC system (periplasm) (CYSabcpp), EC 3.6.3.21
   ATP [cytosol] + H2O [cytosol] + L-Cysteine [periplasm] -> ADP [cytosol] + L-Cysteine [cytosol] + H+ [cytosol] + Phosphate [cytosol]
   Genes: WP_187428032.1 and WP_187428178.1 and WP_187429872.1

155. L-cysteine export via facilitated transport (CYStpp)
   L-Cysteine [cytosol] -> L-Cysteine [periplasm]
   Genes: WP_187428165.1 or WP_187432092.1

156. D-arabinose transport via ABC system (periplasm) (DARBabcpp)
   ATP [cytosol] + H2O [cytosol] + D Arabinose [periplasm] -> ADP [cytosol] + H+ [cytosol] + Phosphate [cytosol] + D Arabinose [cytosol]
   Genes: WP_187428221.1 or WP_187430481.1 or WP_187430510.1

157. D-arabinose transport via proton antiport (periplasm) (DARBt3ipp)
   H+ [periplasm] + D Arabinose [cytosol] -> H+ [cytosol] + D Arabinose [periplasm]
   Genes: WP_187430858.1

158. Iron (II) transport via ABC system (GTP) (periplasm) (FE2Gabcpp)
   GTP [cytosol] + H2O [cytosol] + Fe2+ [periplasm] -> Fe2+ [cytosol] + GDP [cytosol] + H+ [cytosol] + Phosphate [cytosol]
   Genes: WP_187431582.1

159. Iron(II) transport out via antiport (periplasm) (FE2t4pp)
   Fe2+ [cytosol] + H+ [periplasm] + Potassium [periplasm] -> H+ [cytosol] + Potassium [cytosol] + Fe2+ [periplasm]
   Genes: WP_187429055.1 or (WP_187429054.1 and WP_187429590.1)

160. Glutathione export via ABC system (cytoplasm to periplasm) (GTHRDabc2pp)
   ATP [cytosol] + Reduced glutathione [cytosol] + H2O [cytosol] -> ADP [cytosol] + H+ [cytosol] + Phosphate [cytosol] + Reduced glutathione [periplasm]
   Genes: WP_187430873.1 or WP_187432328.1

161. Reduced glutathione via ABC system (periplasm) (GTHRDabcpp)
   ATP [cytosol] + H2O [cytosol] + Reduced glutathione [periplasm] -> ADP [cytosol] + Reduced glutathione [cytosol] + H+ [cytosol] + Phosphate [cytosol]
   Genes: (WP_187428707.1 and WP_187429545.1 and WP_187432265.1) or (WP_187428707.1 and WP_187432265.1 and WP_187432266.1) or (WP_187428707.1 and WP_187429545.1 and WP_187432265.1 and WP_187432266.1)

162. L-lysine transport via ABC system (periplasm) (LYSabcpp), EC 3.6.3.21
   ATP [cytosol] + H2O [cytosol] + L-Lysine [periplasm] -> ADP [cytosol] + H+ [cytosol] + L-Lysine [cytosol] + Phosphate [cytosol]
   Genes: WP_187428179.1 or (WP_187429287.1 and WP_187429383.1) or (WP_187429383.1 and WP_187430248.1) or (WP_187428179.1 and WP_187429058.1 and WP_187429288.1) or (WP_187429287.1 and WP_187429383.1 and WP_187430248.1) or (WP_187429288.1 and WP_187429382.1 and WP_187429383.1) or (WP_187429383.1 and WP_187430248.1 and WP_187430292.1)

163. L-lysine transport out via proton antiport (cytoplasm to periplasm) (LYSt3pp)
   L-Lysine [cytosol] + H+ [periplasm] -> H+ [cytosol] + L-Lysine [periplasm]
   Genes: WP_187429121.1 or WP_187429256.1

164. Spermidine transport via ABC system (periplasm) (SPMDabcpp), EC 3.6.3.31
   ATP [cytosol] + H2O [cytosol] + Spermidine [periplasm] -> ADP [cytosol] + H+ [cytosol] + Phosphate [cytosol] + Spermidine [cytosol]
   Genes: WP_187431625.1 or (WP_187431624.1 and WP_187431625.1) or (WP_187429892.1 and WP_187429894.1 and WP_187429895.1 and WP_187431624.1) or (WP_187430700.1 and WP_187430701.1 and WP_187430703.1 and WP_187430704.1)

165. Spermidine transport out via proton antiport (periplasm) (SPMDt3pp)
   Spermidine [cytosol] + H+ [periplasm] -> H+ [cytosol] + Spermidine [periplasm]
   Genes: WP_187430641.1

166. L-threonine transport via ABC system (periplasm) (THRabcpp)
   ATP [cytosol] + H2O [cytosol] + L-Threonine [periplasm] -> ADP [cytosol] + H+ [cytosol] + Phosphate [cytosol] + L-Threonine [cytosol]
   Genes: (WP_187428780.1 and WP_187431507.1) or (WP_187428780.1 and WP_187431506.1 and WP_187431507.1) or (WP_187428780.1 and WP_187431507.1 and WP_187431518.1) or (WP_187428779.1 and WP_187430679.1 and WP_187431505.1 and WP_187431518.1) or (WP_187428780.1 and WP_187430679.1 and WP_187431507.1 and WP_187431518.1) or (WP_187428780.1 and WP_187431506.1 and WP_187431507.1 and WP_187431518.1)

167. L-threonine efflux transport via proton antiport (periplasm) (THRt2pp)
   L-Threonine [cytosol] + H+ [periplasm] -> H+ [cytosol] + L-Threonine [periplasm]
   Genes: WP_187429930.1